One subsystem of EMBL GEMs Pseudoxanthomonas mexicana CCH9 G4, a genome-scale metabolic model of Pseudoxanthomonas mexicana CCH9 G4: 14 reactions and 13 genes.
The model file names no subsystems; reactions are grouped by the subsystem or pathway that their identifiers have in BiGG, VMH, KEGG or MetaCyc, so a group may be only a fragment of its pathway.

reaction | equation | compartment | EC | gene rule | PMID
Adenosylhomocysteinase | S-Adenosyl-L-homocysteine + H2O <=> Adenosine + L-Homocysteine | cytosol | 3.3.1.1 | WP_062358397.1 | -
Cystathionine beta synthase | L-Homocysteine + L-Serine => L-Cystathionine + H2O | cytosol | 4.2.1.22 | WP_062358359.1 | -
Cystathionine g lyase | L-Cystathionine + H2O => 2-Oxobutanoate + L-Cysteine + Ammonium | cytosol | 4.4.1.1 | WP_062358311.1 | -
O-succinylhomoserine lyase (L-cysteine) | L-Cysteine + O-Succinyl-L-homoserine => L-Cystathionine + H+ + Succinate | cytosol | 2.5.1.48 | WP_062358557.1 | -
Methionine synthase | 5-Methyltetrahydrofolate + L-Homocysteine => H+ + L-Methionine + 5,6,7,8-Tetrahydrofolate | cytosol | 2.1.1.13 | WP_062356189.1 or WP_062358202.1 | -
Methionine adenosyltransferase | ATP + H2O + L-Methionine => S-Adenosyl-L-methionine + Phosphate + Diphosphate | cytosol | 2.5.1.6 | WP_062358401.1 | -
Methionine oxidation (spontaneous) | Hydrogen peroxide + L-Methionine => H2O + L-Methionine Sulfoxide | cytosol | - | none (spontaneous) | -
L-methionine-S-oxide reductase | L-Methionine Sulfoxide + Reduced thioredoxin => H2O + L-Methionine + Oxidized thioredoxin | cytosol | 1.8.4.14 | (trxA and WP_062352653.1) or (WP_062350929.1 and WP_062352653.1) | -
Methionine oxidation 2 (spontaneous) | Hydrogen peroxide + L-Methionine => H2O + L-methionine-R-sulfoxide | cytosol | - | none (spontaneous) | -
L-methionine-R-sulfoxide reductase | L-methionine-R-sulfoxide + Reduced thioredoxin => H2O + L-Methionine + Oxidized thioredoxin | cytosol | 1.8.4.14 | (trxA and WP_062356978.1) or (WP_062350929.1 and WP_062356978.1) | -
METS | 5-Methyltetrahydrofolate + L-Homocysteine => L-Methionine + 5,6,7,8-Tetrahydrofolate | cytosol | 2.1.1.13 | WP_062356189.1 or WP_062358202.1 | -
Homoserine O trans acetylase | Acetyl-CoA + L-Homoserine <=> CoA + O Acetyl L homoserine | cytosol | 2.3.1.31 | WP_062354405.1 or WP_062358558.1 | -
O acetylhomoserine  thiol  lyase | Hydrogen sulfide + O Acetyl L homoserine => Acetate + H+ + L-Homocysteine | cytosol | 2.5.1.49 | - | -
Homoserine O-succinyltransferase | L-Homoserine + Succinyl-CoA => CoA + O-Succinyl-L-homoserine | cytosol | 2.3.1.46 | - | -

Genes: WP_062358397.1, WP_062358311.1, WP_062358359.1, WP_062354405.1, WP_062358558.1, WP_062358401.1, WP_062356189.1, WP_062358202.1, trxA, WP_062352653.1, WP_062350929.1, WP_062356978.1, WP_062358557.1

Subsystem: Methionine Metabolism